Cell Envelope Biosynthesis in an organism or community that the file does not name
Subsystem of E3R18 (sirno/niche_expansion_data), a genome-scale metabolic model of an organism or community that the file does not name. It holds 122 reactions and 42 genes.
The model file names no subsystems; reactions are grouped by the subsystem or pathway that their identifiers have in BiGG, VMH, KEGG or MetaCyc, so a group may be only a fragment of its pathway.

- Acetoacetyl-ACP + H+ + Nicotinamide adenine dinucleotide phosphate - reduced ⇌ (3R)-3-Hydroxyacyl-[acyl-carrier protein] + Nicotinamide adenine dinucleotide phosphate in the cytosol. 3-oxoacyl-[acyl-carrier-protein] reductase (n-C4:0) (EC 1.1.1.100), encoded by SEED_fig_6666666_289138_peg_3592 or SEED_fig_6666666_289138_peg_3987 or SEED_fig_6666666_289138_peg_458 or SEED_fig_6666666_289138_peg_568 or SEED_fig_6666666_289138_peg_840.
- (3R)-3-Hydroxyacyl-[acyl-carrier protein] → But-2-enoyl-[acyl-carrier protein] + H2O in the cytosol. 3-hydroxyacyl-[acyl-carrier-protein] dehydratase (n-C4:0) (EC 4.2.1.58), encoded by SEED_fig_6666666_289138_peg_3559.
- But-2-enoyl-[acyl-carrier protein] + H+ + Nicotinamide adenine dinucleotide - reduced → Butyryl-ACP (n-C4:0ACP) + Nicotinamide adenine dinucleotide in the cytosol. Enoyl-[acyl-carrier-protein] reductase (NADH) (n-C4:0) (EC 2.3.1.-), encoded by SEED_fig_6666666_289138_peg_4005.
- Butyryl-ACP (n-C4:0ACP) + H+ + Malonyl-[acyl-carrier protein] → 3-Oxohexanoyl-[acyl-carrier protein] + Acyl carrier protein + CO2 in the cytosol. 3-oxoacyl-[acyl-carrier-protein] synthase (n-C6:0) (EC 2.3.1.86), encoded by SEED_fig_6666666_289138_peg_1253 or SEED_fig_6666666_289138_peg_1883 or SEED_fig_6666666_289138_peg_2128 or SEED_fig_6666666_289138_peg_2134 or SEED_fig_6666666_289138_peg_2569 or SEED_fig_6666666_289138_peg_2720.
- 3-Oxohexanoyl-[acyl-carrier protein] + H+ + Nicotinamide adenine dinucleotide phosphate - reduced ⇌ (R)-3-Hydroxyhexanoyl-[acyl-carrier protein] + Nicotinamide adenine dinucleotide phosphate in the cytosol. 3-oxoacyl-[acyl-carrier-protein] reductase (n-C6:0) (EC 2.3.1.86), encoded by SEED_fig_6666666_289138_peg_3592 or SEED_fig_6666666_289138_peg_3987 or SEED_fig_6666666_289138_peg_458 or SEED_fig_6666666_289138_peg_568 or SEED_fig_6666666_289138_peg_840.
- (R)-3-Hydroxyhexanoyl-[acyl-carrier protein] → H2O + Trans-Hex-2-enoyl-[acyl-carrier protein] in the cytosol. 3-hydroxyacyl-[acyl-carrier-protein] dehydratase (n-C6:0) (EC 4.2.1.59), encoded by SEED_fig_6666666_289138_peg_3559.
- H+ + Nicotinamide adenine dinucleotide - reduced + Trans-Hex-2-enoyl-[acyl-carrier protein] → Hexanoyl-ACP (n-C6:0ACP) + Nicotinamide adenine dinucleotide in the cytosol. Enoyl-[acyl-carrier-protein] reductase (NADH) (n-C6:0) (EC 2.3.1.-), encoded by SEED_fig_6666666_289138_peg_4005.
- H+ + Hexanoyl-ACP (n-C6:0ACP) + Malonyl-[acyl-carrier protein] → 3-Oxooctanoyl-[acyl-carrier protein] + Acyl carrier protein + CO2 in the cytosol. 3-oxoacyl-[acyl-carrier-protein] synthase (n-C8:0) (EC 2.3.1.86), encoded by SEED_fig_6666666_289138_peg_1253 or SEED_fig_6666666_289138_peg_1883 or SEED_fig_6666666_289138_peg_2128 or SEED_fig_6666666_289138_peg_2134 or SEED_fig_6666666_289138_peg_2569 or SEED_fig_6666666_289138_peg_2720.
- 3-Oxooctanoyl-[acyl-carrier protein] + H+ + Nicotinamide adenine dinucleotide phosphate - reduced ⇌ (R)-3-Hydroxyoctanoyl-[acyl-carrier protein] + Nicotinamide adenine dinucleotide phosphate in the cytosol. 3-oxoacyl-[acyl-carrier-protein] reductase (n-C8:0) (EC 2.3.1.86), encoded by SEED_fig_6666666_289138_peg_3592 or SEED_fig_6666666_289138_peg_3987 or SEED_fig_6666666_289138_peg_458 or SEED_fig_6666666_289138_peg_568 or SEED_fig_6666666_289138_peg_840.
- (R)-3-Hydroxyoctanoyl-[acyl-carrier protein] → H2O + Trans-Oct-2-enoyl-[acyl-carrier protein] in the cytosol. 3-hydroxyacyl-[acyl-carrier-protein] dehydratase (n-C8:0) (EC 4.2.1.59), encoded by SEED_fig_6666666_289138_peg_3559.
- H+ + Nicotinamide adenine dinucleotide - reduced + Trans-Oct-2-enoyl-[acyl-carrier protein] → Nicotinamide adenine dinucleotide + Octanoyl-ACP (n-C8:0ACP) in the cytosol. Enoyl-[acyl-carrier-protein] reductase (NADH) (n-C8:0) (EC 2.3.1.-), encoded by SEED_fig_6666666_289138_peg_4005.
- H+ + Malonyl-[acyl-carrier protein] + Octanoyl-ACP (n-C8:0ACP) → 3-Oxodecanoyl-[acyl-carrier protein] + Acyl carrier protein + CO2 in the cytosol. 3-oxoacyl-[acyl-carrier-protein] synthase (n-C10:0) (EC 2.3.1.86), encoded by SEED_fig_6666666_289138_peg_1253 or SEED_fig_6666666_289138_peg_1883 or SEED_fig_6666666_289138_peg_2128 or SEED_fig_6666666_289138_peg_2134 or SEED_fig_6666666_289138_peg_2569 or SEED_fig_6666666_289138_peg_2720.
- 3-Oxodecanoyl-[acyl-carrier protein] + H+ + Nicotinamide adenine dinucleotide phosphate - reduced ⇌ (R)-3-Hydroxydecanoyl-[acyl-carrier protein] + Nicotinamide adenine dinucleotide phosphate in the cytosol. 3-oxoacyl-[acyl-carrier-protein] reductase (n-C10:0) (EC 2.3.1.86), encoded by SEED_fig_6666666_289138_peg_3592 or SEED_fig_6666666_289138_peg_3987 or SEED_fig_6666666_289138_peg_458 or SEED_fig_6666666_289138_peg_568 or SEED_fig_6666666_289138_peg_840.
- (R)-3-Hydroxydecanoyl-[acyl-carrier protein] → H2O + Trans-Dec-2-enoyl-[acyl-carrier protein] in the cytosol. 3-hydroxyacyl-[acyl-carrier-protein] dehydratase (n-C10:0) (EC 4.2.1.59), encoded by SEED_fig_6666666_289138_peg_3559.
- H+ + Nicotinamide adenine dinucleotide - reduced + Trans-Dec-2-enoyl-[acyl-carrier protein] → Decanoyl-ACP (n-C10:0ACP) + Nicotinamide adenine dinucleotide in the cytosol. Enoyl-[acyl-carrier-protein] reductase (NADH) (n-C10:0) (EC 2.3.1.-), encoded by SEED_fig_6666666_289138_peg_4005.
- Decanoyl-ACP (n-C10:0ACP) + H+ + Malonyl-[acyl-carrier protein] → 3-Oxododecanoyl-[acyl-carrier protein] + Acyl carrier protein + CO2 in the cytosol. 3-oxoacyl-[acyl-carrier-protein] synthase (n-C12:0) (EC 2.3.1.86), encoded by SEED_fig_6666666_289138_peg_1253 or SEED_fig_6666666_289138_peg_1883 or SEED_fig_6666666_289138_peg_2128 or SEED_fig_6666666_289138_peg_2134 or SEED_fig_6666666_289138_peg_2569 or SEED_fig_6666666_289138_peg_2720.
- 3-Oxododecanoyl-[acyl-carrier protein] + H+ + Nicotinamide adenine dinucleotide phosphate - reduced ⇌ (R)-3-Hydroxydodecanoyl-[acyl-carrier protein] + Nicotinamide adenine dinucleotide phosphate in the cytosol. 3-oxoacyl-[acyl-carrier-protein] reductase (n-C12:0) (EC 2.3.1.86), encoded by SEED_fig_6666666_289138_peg_3592 or SEED_fig_6666666_289138_peg_3987 or SEED_fig_6666666_289138_peg_458 or SEED_fig_6666666_289138_peg_568 or SEED_fig_6666666_289138_peg_840.
- (R)-3-Hydroxydodecanoyl-[acyl-carrier protein] → H2O + Trans-Dodec-2-enoyl-[acyl-carrier protein] in the cytosol. 3-hydroxyacyl-[acyl-carrier-protein] dehydratase (n-C12:0) (EC 4.2.1.59), encoded by SEED_fig_6666666_289138_peg_3559.
- H+ + Nicotinamide adenine dinucleotide - reduced + Trans-Dodec-2-enoyl-[acyl-carrier protein] → Dodecanoyl-ACP (n-C12:0ACP) + Nicotinamide adenine dinucleotide in the cytosol. Enoyl-[acyl-carrier-protein] reductase (NADH) (n-C12:0) (EC 2.3.1.-), encoded by SEED_fig_6666666_289138_peg_4005.
- Dodecanoyl-ACP (n-C12:0ACP) + H+ + Malonyl-[acyl-carrier protein] → 3-Oxotetradecanoyl-[acyl-carrier protein] + Acyl carrier protein + CO2 in the cytosol. 3-oxoacyl-[acyl-carrier-protein] synthase (n-C14:0) (EC 2.3.1.86), encoded by SEED_fig_6666666_289138_peg_1253 or SEED_fig_6666666_289138_peg_1883 or SEED_fig_6666666_289138_peg_2128 or SEED_fig_6666666_289138_peg_2134 or SEED_fig_6666666_289138_peg_2569 or SEED_fig_6666666_289138_peg_2720.
- 3-Oxotetradecanoyl-[acyl-carrier protein] + H+ + Nicotinamide adenine dinucleotide phosphate - reduced ⇌ (R)-3-Hydroxytetradecanoyl-[acyl-carrier protein] + Nicotinamide adenine dinucleotide phosphate in the cytosol. 3-oxoacyl-[acyl-carrier-protein] reductase (n-C14:0) (EC 2.3.1.86), encoded by SEED_fig_6666666_289138_peg_3592 or SEED_fig_6666666_289138_peg_3987 or SEED_fig_6666666_289138_peg_458 or SEED_fig_6666666_289138_peg_568 or SEED_fig_6666666_289138_peg_840.
- (R)-3-Hydroxytetradecanoyl-[acyl-carrier protein] → H2O + Trans-Tetradec-2-enoyl-[acyl-carrier protein] in the cytosol. 3-hydroxyacyl-[acyl-carrier-protein] dehydratase (n-C14:0) (EC 4.2.1.59), encoded by SEED_fig_6666666_289138_peg_3559.
- H+ + Nicotinamide adenine dinucleotide - reduced + Trans-Tetradec-2-enoyl-[acyl-carrier protein] → Myristoyl-ACP (n-C14:0ACP) + Nicotinamide adenine dinucleotide in the cytosol. Enoyl-[acyl-carrier-protein] reductase (NADH) (n-C14:0) (EC 2.3.1.-), encoded by SEED_fig_6666666_289138_peg_4005.
- H+ + Malonyl-[acyl-carrier protein] + Myristoyl-ACP (n-C14:0ACP) → 3-Oxohexadecanoyl-[acyl-carrier protein] + Acyl carrier protein + CO2 in the cytosol. 3-oxoacyl-[acyl-carrier-protein] synthase (n-C16:0) (EC 2.3.1.86), encoded by SEED_fig_6666666_289138_peg_1253 or SEED_fig_6666666_289138_peg_1883 or SEED_fig_6666666_289138_peg_2128 or SEED_fig_6666666_289138_peg_2134 or SEED_fig_6666666_289138_peg_2569 or SEED_fig_6666666_289138_peg_2720.
- 3-Oxohexadecanoyl-[acyl-carrier protein] + H+ + Nicotinamide adenine dinucleotide phosphate - reduced ⇌ R-3-hydroxypalmitoyl-[acyl-carrier protein] + Nicotinamide adenine dinucleotide phosphate in the cytosol. 3-oxoacyl-[acyl-carrier-protein] reductase (n-C16:0) (EC 2.3.1.86), encoded by SEED_fig_6666666_289138_peg_3592 or SEED_fig_6666666_289138_peg_3987 or SEED_fig_6666666_289138_peg_458 or SEED_fig_6666666_289138_peg_568 or SEED_fig_6666666_289138_peg_840.
- R-3-hydroxypalmitoyl-[acyl-carrier protein] → H2O + Trans-Hexadec-2-enoyl-[acyl-carrier protein] in the cytosol. 3-hydroxyacyl-[acyl-carrier-protein] dehydratase (n-C16:0) (EC 4.2.1.59), encoded by SEED_fig_6666666_289138_peg_3559.
- H+ + Nicotinamide adenine dinucleotide - reduced + Trans-Hexadec-2-enoyl-[acyl-carrier protein] → Nicotinamide adenine dinucleotide + Palmitoyl-ACP (n-C16:0ACP) in the cytosol. Enoyl-[acyl-carrier-protein] reductase (NADH) (n-C16:0) (EC 1.3.1.9), encoded by SEED_fig_6666666_289138_peg_4005.
- H+ + Malonyl-[acyl-carrier protein] + Palmitoyl-ACP (n-C16:0ACP) → 3-Oxooctadecanoyl-[acyl-carrier protein] + Acyl carrier protein + CO2 in the cytosol. 3-oxoacyl-[acyl-carrier-protein] synthase (n-C18:0) (EC 2.3.1.41), encoded by SEED_fig_6666666_289138_peg_1253 or SEED_fig_6666666_289138_peg_1883 or SEED_fig_6666666_289138_peg_2128 or SEED_fig_6666666_289138_peg_2134 or SEED_fig_6666666_289138_peg_2569 or SEED_fig_6666666_289138_peg_2720.
- 3-Oxooctadecanoyl-[acyl-carrier protein] + H+ + Nicotinamide adenine dinucleotide phosphate - reduced ⇌ (R)-3-Hydroxyoctadecanoyl-[acyl-carrier protein] + Nicotinamide adenine dinucleotide phosphate in the cytosol. 3-oxoacyl-[acyl-carrier-protein] reductase (n-C18:0) (EC 1.1.1.100), encoded by SEED_fig_6666666_289138_peg_3592 or SEED_fig_6666666_289138_peg_3987 or SEED_fig_6666666_289138_peg_458 or SEED_fig_6666666_289138_peg_568 or SEED_fig_6666666_289138_peg_840.
- (R)-3-Hydroxyoctadecanoyl-[acyl-carrier protein] → H2O + Trans-octadec-2-enoyl-[acyl-carrier protein] in the cytosol. 3-hydroxyacyl-[acyl-carrier-protein] dehydratase (n-C18:0) (EC 4.2.1.61), encoded by SEED_fig_6666666_289138_peg_3559.
- H+ + Nicotinamide adenine dinucleotide - reduced + Trans-octadec-2-enoyl-[acyl-carrier protein] → Nicotinamide adenine dinucleotide + Octadecanoyl-ACP (n-C18:0ACP) in the cytosol. Enoyl-[acyl-carrier-protein] reductase (NADH) (n-C18:0) (EC 1.3.1.9), encoded by SEED_fig_6666666_289138_peg_4005.
- H+ + Nicotinamide adenine dinucleotide phosphate - reduced + Trans-octadec-2-enoyl-[acyl-carrier protein] → Nicotinamide adenine dinucleotide phosphate + Octadecanoyl-ACP (n-C18:0ACP) in the cytosol. Enoyl-[acyl-carrier-protein] reductase (NADPH) (n-C18:0) (EC 1.3.1.10), encoded by SEED_fig_6666666_289138_peg_4005.
- Acyl carrier protein + ATP + Tetradecanoate (n-C14:0) → AMP + Myristoyl-ACP (n-C14:0ACP) + Diphosphate in the cytosol. Acyl-[acyl-carrier-protein] synthetase (n-C14:0) (EC 6.2.1.20), encoded by SEED_fig_6666666_289138_peg_1882.
- H2O + Myristoyl-ACP (n-C14:0ACP) → Acyl carrier protein + H+ + Tetradecanoate (n-C14:0) in the cytosol. Fatty-acyl-ACP hydrolase (EC 3.1.2.14), encoded by SEED_fig_6666666_289138_peg_2156.
- Acyl carrier protein + ATP + Tetradecenoate (n-C14:1) → AMP + Diphosphate + Cis-tetradec-7-enoyl-[acyl-carrier protein] (n-C14:1) in the cytosol. Acyl-[acyl-carrier-protein] synthetase  (n-C14:1) (EC 6.2.1.20), encoded by SEED_fig_6666666_289138_peg_1882.
- H+ + Malonyl-[acyl-carrier protein] + Cis-tetradec-7-enoyl-[acyl-carrier protein] (n-C14:1) → 3-oxo-cis-palm-9-eoyl-[acyl-carrier protein] + Acyl carrier protein + CO2 in the cytosol. 3-oxoacyl-[acyl-carrier-protein] synthase (n-C16:1) (EC 2.3.1.41), encoded by SEED_fig_6666666_289138_peg_1883 or SEED_fig_6666666_289138_peg_2128 or SEED_fig_6666666_289138_peg_2134 or SEED_fig_6666666_289138_peg_2569 or SEED_fig_6666666_289138_peg_2720.
- 3-oxo-cis-palm-9-eoyl-[acyl-carrier protein] + H+ + Nicotinamide adenine dinucleotide phosphate - reduced → (R)-3-hydroxy-cis-palm-9-eoyl-[acyl-carrier protein] + Nicotinamide adenine dinucleotide phosphate in the cytosol. 3-oxoacyl-[acyl-carrier-protein] reductase (n-C16:1) (EC 1.1.1.100), encoded by SEED_fig_6666666_289138_peg_3592 or SEED_fig_6666666_289138_peg_3987 or SEED_fig_6666666_289138_peg_458 or SEED_fig_6666666_289138_peg_568 or SEED_fig_6666666_289138_peg_840.
- (R)-3-hydroxy-cis-palm-9-eoyl-[acyl-carrier protein] → H2O + Trans-3-cis-9-palmitoleoyl-[acyl-carrier protein] in the cytosol. 3-hydroxyacyl-[acyl-carrier-protein] dehydratase (n-C16:1) (EC 4.2.1.61), encoded by SEED_fig_6666666_289138_peg_3559.
- H+ + Nicotinamide adenine dinucleotide - reduced + Trans-3-cis-9-palmitoleoyl-[acyl-carrier protein] → Cis-hexadec-9-enoyl-[acyl-carrier protein] (n-C16:1) + Nicotinamide adenine dinucleotide in the cytosol. Enoyl-[acyl-carrier-protein] reductase (NADH) (n-C16:1) (EC 1.3.1.9), encoded by SEED_fig_6666666_289138_peg_4005.
- H+ + Cis-hexadec-9-enoyl-[acyl-carrier protein] (n-C16:1) + Malonyl-[acyl-carrier protein] → 3-oxo-cis-vacc-11-enoyl-[acyl-carrier protein] + Acyl carrier protein + CO2 in the cytosol. 3-oxoacyl-[acyl-carrier-protein] synthase (n-C18:1) (EC 2.3.1.179), encoded by SEED_fig_6666666_289138_peg_1253 or SEED_fig_6666666_289138_peg_1883 or SEED_fig_6666666_289138_peg_2128 or SEED_fig_6666666_289138_peg_2134 or SEED_fig_6666666_289138_peg_2569 or SEED_fig_6666666_289138_peg_2720.
- 3-oxo-cis-vacc-11-enoyl-[acyl-carrier protein] + H+ + Nicotinamide adenine dinucleotide phosphate - reduced → (R)-3-hydroxy-cis-vacc-11-enoyl-[acyl-carrier protein] + Nicotinamide adenine dinucleotide phosphate in the cytosol. 3-oxoacyl-[acyl-carrier-protein] reductase (n-C18:1) (EC 1.1.1.100), encoded by SEED_fig_6666666_289138_peg_3592 or SEED_fig_6666666_289138_peg_3987 or SEED_fig_6666666_289138_peg_458 or SEED_fig_6666666_289138_peg_568 or SEED_fig_6666666_289138_peg_840.
- (R)-3-hydroxy-cis-vacc-11-enoyl-[acyl-carrier protein] → H2O + Trans-3-cis-11-vacceoyl-[acyl-carrier protein] in the cytosol. 3-hydroxyacyl-[acyl-carrier-protein] dehydratase (n-C18:1) (EC 4.2.1.61), encoded by SEED_fig_6666666_289138_peg_3559.
- H+ + Nicotinamide adenine dinucleotide - reduced + Trans-3-cis-11-vacceoyl-[acyl-carrier protein] → Nicotinamide adenine dinucleotide + Cis-octadec-11-enoyl-[acyl-carrier protein] (n-C18:1) in the cytosol. Enoyl-[acyl-carrier-protein] reductase (NADH) (n-C18:1) (EC 1.3.1.9), encoded by SEED_fig_6666666_289138_peg_4005.
- H+ + Nicotinamide adenine dinucleotide phosphate - reduced + Trans-3-cis-11-vacceoyl-[acyl-carrier protein] → Nicotinamide adenine dinucleotide phosphate + Cis-octadec-11-enoyl-[acyl-carrier protein] (n-C18:1) in the cytosol. Enoyl-[acyl-carrier-protein] reductase (NADPH) (n-C18:1) (EC 1.3.1.10), encoded by SEED_fig_6666666_289138_peg_4005.
- Acyl carrier protein + ATP + Hexadecanoate (n-C16:0) → AMP + Palmitoyl-ACP (n-C16:0ACP) + Diphosphate in the cytosol. Acyl-[acyl-carrier-protein] synthetase  (n-C16:0) (EC 6.2.1.20), encoded by SEED_fig_6666666_289138_peg_1882.
- H2O + Palmitoyl-ACP (n-C16:0ACP) → Acyl carrier protein + H+ + Hexadecanoate (n-C16:0) in the cytosol. Fatty-acyl-ACP hydrolase (EC 3.1.2.14), encoded by SEED_fig_6666666_289138_peg_2156.
- Acyl carrier protein + ATP + Hexadecenoate (n-C16:1) → AMP + Cis-hexadec-9-enoyl-[acyl-carrier protein] (n-C16:1) + Diphosphate in the cytosol. Acyl-[acyl-carrier-protein] synthetase  (n-C16:1), encoded by SEED_fig_6666666_289138_peg_1882.
- H2O + Cis-hexadec-9-enoyl-[acyl-carrier protein] (n-C16:1) → Acyl carrier protein + H+ + Hexadecenoate (n-C16:1) in the cytosol. Fatty-acyl-ACP hydrolase (EC 3.1.2.14), encoded by SEED_fig_6666666_289138_peg_2156.
- Acyl carrier protein + ATP + Octadecenoate (n-C18:1) → AMP + Cis-octadec-11-enoyl-[acyl-carrier protein] (n-C18:1) + Diphosphate in the cytosol. Acyl-[acyl-carrier-protein] synthetase  (n-C18:1), encoded by SEED_fig_6666666_289138_peg_1882.
- Acyl carrier protein + ATP + Octadecanoate (n-C18:0) → AMP + Octadecanoyl-ACP (n-C18:0ACP) + Diphosphate in the cytosol. Acyl-[acyl-carrier-protein] synthetase  (n-C18:0) (EC 6.2.1.20), encoded by SEED_fig_6666666_289138_peg_1882.
- Acyl carrier protein + ATP + Dodecanoate (n-C12:0) → AMP + Dodecanoyl-ACP (n-C12:0ACP) + Diphosphate in the cytosol. Acyl-[acyl-carrier-protein] synthetase  (n-C12:0) (EC 6.2.1.), encoded by SEED_fig_6666666_289138_peg_1882.
- Dodecanoyl-ACP (n-C12:0ACP) + H2O → Acyl carrier protein + Dodecanoate (n-C12:0) + H+ in the cytosol. Fatty-acyl-ACP hydrolase (EC 3.1.2.21), encoded by SEED_fig_6666666_289138_peg_2156.
- Acyl carrier protein + ATP + Decanoate (n-C10:0) → AMP + Decanoyl-ACP (n-C10:0ACP) + Diphosphate in the cytosol. Acyl-[acyl-carrier-protein] synthetase  (n-C10:0) (EC 6.2.1.20), encoded by SEED_fig_6666666_289138_peg_1882.
- Decanoyl-ACP (n-C10:0ACP) + H2O → Acyl carrier protein + Decanoate (n-C10:0) + H+ in the cytosol. Fatty-acyl-ACP hydrolase (EC 3.1.2.21), encoded by SEED_fig_6666666_289138_peg_2156.
- Acyl carrier protein + ATP + Octanoate (n-C8:0) → AMP + Octanoyl-ACP (n-C8:0ACP) + Diphosphate in the cytosol. Acyl-[acyl-carrier-protein] synthetase  (n-C8:0) (EC 6.2.1.), encoded by SEED_fig_6666666_289138_peg_1882.
- H2O + Octanoyl-ACP (n-C8:0ACP) → Acyl carrier protein + H+ + Octanoate (n-C8:0) in the cytosol. Fatty-acyl-ACP hydrolase (EC 3.1.2.21), encoded by SEED_fig_6666666_289138_peg_2156.
- H+ + Nicotinamide adenine dinucleotide phosphate - reduced + Trans-3-cis-9-palmitoleoyl-[acyl-carrier protein] → Cis-hexadec-9-enoyl-[acyl-carrier protein] (n-C16:1) + Nicotinamide adenine dinucleotide phosphate in the cytosol. Enoyl-[acyl-carrier-protein] reductase (NADPH) (n-C16:1) (EC 1.3.1.10), encoded by SEED_fig_6666666_289138_peg_4005.
- H2O + Cis-tetradec-7-enoyl-[acyl-carrier protein] (n-C14:1) → Acyl carrier protein + H+ + Tetradecenoate (n-C14:1) in the cytosol. Fatty-acyl-ACP hydrolase (EC 3.1.2.14), encoded by SEED_fig_6666666_289138_peg_2156.
- H+ + Nicotinamide adenine dinucleotide phosphate - reduced + Trans-Hexadec-2-enoyl-[acyl-carrier protein] → Nicotinamide adenine dinucleotide phosphate + Palmitoyl-ACP (n-C16:0ACP) in the cytosol. Enoyl-[acyl-carrier-protein] reductase (NADPH) (n-C16:0) (EC 1.3.1.10), encoded by SEED_fig_6666666_289138_peg_4005.
- H+ + Nicotinamide adenine dinucleotide phosphate - reduced + Trans-Tetradec-2-enoyl-[acyl-carrier protein] → Myristoyl-ACP (n-C14:0ACP) + Nicotinamide adenine dinucleotide phosphate in the cytosol. Enoyl-[acyl-carrier-protein] reductase (NADPH) (n-C14:0) (EC 2.3.1.86), encoded by SEED_fig_6666666_289138_peg_4005.
- H+ + Nicotinamide adenine dinucleotide phosphate - reduced + Trans-Dodec-2-enoyl-[acyl-carrier protein] → Dodecanoyl-ACP (n-C12:0ACP) + Nicotinamide adenine dinucleotide phosphate in the cytosol. Enoyl-[acyl-carrier-protein] reductase (NADPH) (n-C12:0) (EC 2.3.1.86), encoded by SEED_fig_6666666_289138_peg_4005.
- H+ + Nicotinamide adenine dinucleotide phosphate - reduced + Trans-Dec-2-enoyl-[acyl-carrier protein] → Decanoyl-ACP (n-C10:0ACP) + Nicotinamide adenine dinucleotide phosphate in the cytosol. Enoyl-[acyl-carrier-protein] reductase (NADPH) (n-C10:0) (EC 2.3.1.86), encoded by SEED_fig_6666666_289138_peg_4005.
- Trans-Dec-2-enoyl-[acyl-carrier protein] ⇌ Cis-dec-3-enoyl-[acyl-carrier protein] (n-C10:1) in the cytosol. Trans-2-decenoyl-ACP isomerase, encoded by SEED_fig_6666666_289138_peg_3559.
- Cis-dec-3-enoyl-[acyl-carrier protein] (n-C10:1) + H+ + Malonyl-[acyl-carrier protein] → 3-oxo-cis-dodec-5-enoyl-[acyl-carrier protein] + Acyl carrier protein + CO2 in the cytosol. 3-oxoacyl-[acyl-carrier-protein] synthase (n-C12:1) (EC 2.3.1.41), encoded by SEED_fig_6666666_289138_peg_1883 or SEED_fig_6666666_289138_peg_2128 or SEED_fig_6666666_289138_peg_2134 or SEED_fig_6666666_289138_peg_2569 or SEED_fig_6666666_289138_peg_2720.
- 3-oxo-cis-dodec-5-enoyl-[acyl-carrier protein] + H+ + Nicotinamide adenine dinucleotide phosphate - reduced → (R)-3-hydroxy-cis-dodec-5-enoyl-[acyl-carrier protein] + Nicotinamide adenine dinucleotide phosphate in the cytosol. 3-oxoacyl-[acyl-carrier-protein] reductase (n-C12:1) (EC 1.1.1.100), encoded by SEED_fig_6666666_289138_peg_3592 or SEED_fig_6666666_289138_peg_3987 or SEED_fig_6666666_289138_peg_458 or SEED_fig_6666666_289138_peg_568 or SEED_fig_6666666_289138_peg_840.
- (R)-3-hydroxy-cis-dodec-5-enoyl-[acyl-carrier protein] → H2O + Trans-3-cis-5-dodecenoyl-[acyl-carrier protein] in the cytosol. 3-hydroxyacyl-[acyl-carrier-protein] dehydratase (n-C12:1) (EC 4.2.1.61), encoded by SEED_fig_6666666_289138_peg_3559.
- H+ + Nicotinamide adenine dinucleotide - reduced + Trans-3-cis-5-dodecenoyl-[acyl-carrier protein] → Cis-dodec-5-enoyl-[acyl-carrier protein] (n-C12:1) + Nicotinamide adenine dinucleotide in the cytosol. Enoyl-[acyl-carrier-protein] reductase (NADH) (n-C12:1) (EC 1.3.1.9), encoded by SEED_fig_6666666_289138_peg_4005.
- Cis-dodec-5-enoyl-[acyl-carrier protein] (n-C12:1) + H+ + Malonyl-[acyl-carrier protein] → 3-oxo-cis-myristol-7-eoyl-[acyl-carrier protein] + Acyl carrier protein + CO2 in the cytosol. 3-oxoacyl-[acyl-carrier-protein] synthase (n-C14:1) (EC 2.3.1.41), encoded by SEED_fig_6666666_289138_peg_1883 or SEED_fig_6666666_289138_peg_2128 or SEED_fig_6666666_289138_peg_2134 or SEED_fig_6666666_289138_peg_2569 or SEED_fig_6666666_289138_peg_2720.
- 3-oxo-cis-myristol-7-eoyl-[acyl-carrier protein] + H+ + Nicotinamide adenine dinucleotide phosphate - reduced → (R)-3-hydroxy-cis-myristol-7-eoyl-[acyl-carrier protein] + Nicotinamide adenine dinucleotide phosphate in the cytosol. 3-oxoacyl-[acyl-carrier-protein] reductase (n-C14:1) (EC 1.1.1.100), encoded by SEED_fig_6666666_289138_peg_3592 or SEED_fig_6666666_289138_peg_3987 or SEED_fig_6666666_289138_peg_458 or SEED_fig_6666666_289138_peg_568 or SEED_fig_6666666_289138_peg_840.
- (R)-3-hydroxy-cis-myristol-7-eoyl-[acyl-carrier protein] → H2O + Trans-3-cis-7-myristoleoyl-[acyl-carrier protein] in the cytosol. 3-hydroxyacyl-[acyl-carrier-protein] dehydratase (n-C14:1) (EC 4.2.1.61), encoded by SEED_fig_6666666_289138_peg_3559.
- H+ + Nicotinamide adenine dinucleotide - reduced + Trans-3-cis-7-myristoleoyl-[acyl-carrier protein] → Nicotinamide adenine dinucleotide + Cis-tetradec-7-enoyl-[acyl-carrier protein] (n-C14:1) in the cytosol. Enoyl-[acyl-carrier-protein] reductase (NADH) (n-C14:1) (EC 1.3.1.9), encoded by SEED_fig_6666666_289138_peg_4005.
- H+ + Nicotinamide adenine dinucleotide phosphate - reduced + Trans-3-cis-7-myristoleoyl-[acyl-carrier protein] → Nicotinamide adenine dinucleotide phosphate + Cis-tetradec-7-enoyl-[acyl-carrier protein] (n-C14:1) in the cytosol. Enoyl-[acyl-carrier-protein] reductase (NADPH) (n-C14:1) (EC 1.3.1.10), encoded by SEED_fig_6666666_289138_peg_4005.
- H+ + Nicotinamide adenine dinucleotide phosphate - reduced + Trans-3-cis-5-dodecenoyl-[acyl-carrier protein] → Cis-dodec-5-enoyl-[acyl-carrier protein] (n-C12:1) + Nicotinamide adenine dinucleotide phosphate in the cytosol. Enoyl-[acyl-carrier-protein] reductase (NADPH) (n-C12:1) (EC 1.3.1.10), encoded by SEED_fig_6666666_289138_peg_4005.
- H+ + Nicotinamide adenine dinucleotide phosphate - reduced + Trans-Oct-2-enoyl-[acyl-carrier protein] → Nicotinamide adenine dinucleotide phosphate + Octanoyl-ACP (n-C8:0ACP) in the cytosol. Enoyl-[acyl-carrier-protein] reductase (NADPH) (n-C8:0) (EC 2.3.1.86), encoded by SEED_fig_6666666_289138_peg_4005.
- H+ + Nicotinamide adenine dinucleotide phosphate - reduced + Trans-Hex-2-enoyl-[acyl-carrier protein] → Hexanoyl-ACP (n-C6:0ACP) + Nicotinamide adenine dinucleotide phosphate in the cytosol. Enoyl-[acyl-carrier-protein] reductase (NADPH) (n-C6:0) (EC 2.3.1.86), encoded by SEED_fig_6666666_289138_peg_4005.
- But-2-enoyl-[acyl-carrier protein] + H+ + Nicotinamide adenine dinucleotide phosphate - reduced → Butyryl-ACP (n-C4:0ACP) + Nicotinamide adenine dinucleotide phosphate in the cytosol. Enoyl-[acyl-carrier-protein] reductase (NADPH) (n-C4:0) (EC 2.3.1.86), encoded by SEED_fig_6666666_289138_peg_4005.
- 2 D-Alanine + ATP ⇌ ADP + D-Alanyl-D-alanine + H+ + Phosphate in the cytosol. D-alanine-D-alanine ligase (reversible) (EC 6.3.2.4), encoded by SEED_fig_6666666_289138_peg_3027.
- D-Alanyl-D-alanine + ATP + UDP-N-acetylmuramoyl-L-alanyl-D-gamma-glutamyl-meso-2,6-diaminopimelate → ADP + H+ + Phosphate + UDP-N-acetylmuramoyl-L-alanyl-D-glutamyl-meso-2,6-diaminopimeloyl-D-alanyl-D-alanine in the cytosol. UDP-N-acetylmuramoyl-L-alanyl-D-glutamyl-meso-2,6-diaminopimeloyl-D-alanyl-D-alanine synthetase (EC 6.3.2.10), encoded by SEED_fig_6666666_289138_peg_2929.
- Undecaprenyl phosphate + UDP-N-acetylmuramoyl-L-alanyl-D-glutamyl-meso-2,6-diaminopimeloyl-D-alanyl-D-alanine → Undecaprenyl-diphospho-N-acetylmuramoyl-L-alanyl-D-glutamyl-meso-2,6-diaminopimeloyl-D-alanyl-D-alanine + UMP in the cytosol. Phospho-N-acetylmuramoyl-pentapeptide-transferase (meso-2,6-diaminopimelate) (EC 2.7.8.13), encoded by SEED_fig_6666666_289138_peg_268.
- UDP-N-acetyl-D-glucosamine + Undecaprenyl-diphospho-N-acetylmuramoyl-L-alanyl-D-glutamyl-meso-2,6-diaminopimeloyl-D-alanyl-D-alanine → H+ + Undecaprenyl-diphospho-N-acetylmuramoyl-(N-acetylglucosamine)-L-ala-D-glu-meso-2,6-diaminopimeloyl-D-ala-D-ala + UDP in the cytosol. UDP-N-acetylglucosamine-N-acetylmuramyl-(pentapeptide)pyrophosphoryl-undecaprenol N-acetylglucosamine transferase (EC 2.4.1.227), encoded by SEED_fig_6666666_289138_peg_265.
- ATP [cytosol] + Coenzyme A [cytosol] + Decanoate (n-C10:0) [periplasm] + H+ [periplasm] → AMP [cytosol] + Decanoyl-CoA (n-C10:0CoA) [cytosol] + H+ [cytosol] + Diphosphate [cytosol]. Fatty-acid-CoA ligase (decanoate transport via vectoral Co-A coupling), encoded by SEED_fig_6666666_289138_peg_183.
- Decanoyl-CoA (n-C10:0CoA) + H2O → Coenzyme A + Decanoate (n-C10:0) + H+ in the cytosol. Fatty-acid-CoA thioesterase (decanoate) (EC 3.1.2.2), no gene assigned.
- ATP [cytosol] + Coenzyme A [cytosol] + Dodecanoate (n-C12:0) [periplasm] + H+ [periplasm] → AMP [cytosol] + Dodecanoyl-CoA (n-C12:0CoA) [cytosol] + H+ [cytosol] + Diphosphate [cytosol]. Fatty-acid-CoA ligase (dodecanoate transport via vectoral Co-A coupling), encoded by SEED_fig_6666666_289138_peg_183.
- ATP [cytosol] + Coenzyme A [cytosol] + H+ [periplasm] + Tetradecanoate (n-C14:0) [periplasm] → AMP [cytosol] + H+ [cytosol] + Diphosphate [cytosol] + Tetradecanoyl-CoA (n-C14:0CoA) [cytosol]. Fatty-acid-CoA ligase (tetradecanoate transport via vectoral Co-A coupling), encoded by SEED_fig_6666666_289138_peg_183.
- H2O + Tetradecanoyl-CoA (n-C14:0CoA) → Coenzyme A + H+ + Tetradecanoate (n-C14:0) in the cytosol. Fatty-acid-CoA thioesterase (tetradecanoate) (EC 3.1.2.2), encoded by SEED_fig_6666666_289138_peg_1242.
- ATP [cytosol] + Coenzyme A [cytosol] + H+ [periplasm] + Tetradecenoate (n-C14:1) [periplasm] → AMP [cytosol] + H+ [cytosol] + Diphosphate [cytosol] + Tetradecenoyl-CoA (n-C14:1CoA) [cytosol]. Fatty-acid-CoA ligase (tetradecenoate transport via vectoral Co-A coupling), encoded by SEED_fig_6666666_289138_peg_183.
- ATP [cytosol] + Coenzyme A [cytosol] + H+ [periplasm] + Hexadecanoate (n-C16:0) [periplasm] → AMP [cytosol] + H+ [cytosol] + Palmitoyl-CoA (n-C16:0CoA) [cytosol] + Diphosphate [cytosol]. Fatty-acid-CoA ligase (hexadecanoate transport via vectoral Co-A coupling), encoded by SEED_fig_6666666_289138_peg_183.
- H2O + Palmitoyl-CoA (n-C16:0CoA) → Coenzyme A + H+ + Hexadecanoate (n-C16:0) in the cytosol. Fatty-acid-CoA thioesterase (hexadecanoate) (EC 3.1.2.22), encoded by SEED_fig_6666666_289138_peg_1242.
- ATP [cytosol] + Coenzyme A [cytosol] + H+ [periplasm] + Hexadecenoate (n-C16:1) [periplasm] → AMP [cytosol] + H+ [cytosol] + Hexadecenoyl-CoA (n-C16:1CoA) [cytosol] + Diphosphate [cytosol]. Fatty-acid-CoA ligase (hexadecenoate transport via vectoral Co-A coupling), encoded by SEED_fig_6666666_289138_peg_183.
- H2O + Hexadecenoyl-CoA (n-C16:1CoA) → Coenzyme A + H+ + Hexadecenoate (n-C16:1) in the cytosol. Fatty-acid-CoA thioesterase (hexadecenoate), encoded by SEED_fig_6666666_289138_peg_1242.
- ATP [cytosol] + Coenzyme A [cytosol] + H+ [periplasm] + Octadecanoate (n-C18:0) [periplasm] → AMP [cytosol] + H+ [cytosol] + Diphosphate [cytosol] + Stearoyl-CoA (n-C18:0CoA) [cytosol]. Fatty-acid-CoA ligase (octadecanoate transport via vectoral Co-A coupling), encoded by SEED_fig_6666666_289138_peg_183.
- H2O + Stearoyl-CoA (n-C18:0CoA) → Coenzyme A + H+ + Octadecanoate (n-C18:0) in the cytosol. Fatty-acid-CoA thioesterase (octadecanoate) (EC 3.1.2.2), no gene assigned.
- ATP [cytosol] + Coenzyme A [cytosol] + H+ [periplasm] + Octadecenoate (n-C18:1) [periplasm] → AMP [cytosol] + H+ [cytosol] + Octadecenoyl-CoA (n-C18:1CoA) [cytosol] + Diphosphate [cytosol]. Fatty-acid-CoA ligase (octadecenoate transport via vectoral Co-A coupling), encoded by SEED_fig_6666666_289138_peg_183.
- ATP [cytosol] + Coenzyme A [cytosol] + H+ [periplasm] + Hexanoate (n-C6:0) [periplasm] → AMP [cytosol] + H+ [cytosol] + Hexanoyl-CoA (n-C6:0CoA) [cytosol] + Diphosphate [cytosol]. Fatty-acid-CoA ligase (hexanoate transport via vectoral Co-A coupling), encoded by SEED_fig_6666666_289138_peg_183.
- ATP [cytosol] + Coenzyme A [cytosol] + H+ [periplasm] + Octanoate (n-C8:0) [periplasm] → AMP [cytosol] + H+ [cytosol] + Octanoyl-CoA (n-C8:0CoA) [cytosol] + Diphosphate [cytosol]. Fatty-acid-CoA ligase (octanoate transport via vectoral Co-A coupling), encoded by SEED_fig_6666666_289138_peg_183.
- Acetyl-CoA + D-Glucosamine 1-phosphate → N-Acetyl-D-glucosamine 1-phosphate + Coenzyme A + H+ in the cytosol. Glucosamine-1-phosphate N-acetyltransferase (EC 2.3.1.157), encoded by SEED_fig_6666666_289138_peg_973.
- N-Acetyl-D-glucosamine 1-phosphate + H+ + UTP → Diphosphate + UDP-N-acetyl-D-glucosamine in the cytosol. UDP-N-acetylglucosamine diphosphorylase (EC 2.7.7.23), encoded by SEED_fig_6666666_289138_peg_973.
- Phosphoenolpyruvate + UDP-N-acetyl-D-glucosamine → Phosphate + UDP-N-acetyl-3-O-(1-carboxyvinyl)-D-glucosamine in the cytosol. UDP-N-acetylglucosamine 1-carboxyvinyltransferase (EC 2.5.1.7), encoded by SEED_fig_6666666_289138_peg_2580.
- H+ + Nicotinamide adenine dinucleotide phosphate - reduced + UDP-N-acetyl-3-O-(1-carboxyvinyl)-D-glucosamine → Nicotinamide adenine dinucleotide phosphate + UDP-N-acetylmuramate in the cytosol. UDP-N-acetylenolpyruvoylglucosamine reductase (EC 1.3.1.98), encoded by SEED_fig_6666666_289138_peg_586.
- L-Alanine + ATP + UDP-N-acetylmuramate → ADP + H+ + Phosphate + UDP-N-acetylmuramoyl-L-alanine in the cytosol. UDP-N-acetylmuramoyl-L-alanine synthetase (EC 6.3.2.8), encoded by SEED_fig_6666666_289138_peg_264 or SEED_fig_6666666_289138_peg_983.
- ATP + D-Glutamate + UDP-N-acetylmuramoyl-L-alanine → ADP + H+ + Phosphate + UDP-N-acetylmuramoyl-L-alanyl-D-glutamate in the cytosol. UDP-N-acetylmuramoyl-L-alanyl-D-glutamate synthetase (EC 6.3.2.9), encoded by SEED_fig_6666666_289138_peg_267.
- Meso-2,6-Diaminoheptanedioate + ATP + UDP-N-acetylmuramoyl-L-alanyl-D-glutamate → ADP + H+ + Phosphate + UDP-N-acetylmuramoyl-L-alanyl-D-gamma-glutamyl-meso-2,6-diaminopimelate in the cytosol. UDP-N-acetylmuramoyl-L-alanyl-D-glutamyl-meso-2,6-diaminopimelate synthetase (EC 6.3.2.13), encoded by SEED_fig_6666666_289138_peg_269.
- CTP + D-Glucose 1-phosphate + H+ ⇌ Diphosphate + CDP-glucose in the cytosol. Alpha-D-glucose cytidylyltransferase (EC 2.7.7.33), no gene assigned.
- CDP-glucose → H2O + CDP-4-dehydro-6-deoxy-D-glucose in the cytosol. CDP glucose 4 6 dehydratase (EC 4.2.1.45), no gene assigned.
- H+ + Nicotinamide adenine dinucleotide - reduced + CDP-4-dehydro-6-deoxy-D-glucose → H2O + Nicotinamide adenine dinucleotide + CDP-4-dehydro-3-6-dideoxy-D-glucose in the cytosol. CDP 4 dehydro 6 deoxyglucose reductase, no gene assigned.
- H+ + Nicotinamide adenine dinucleotide - reduced + CDP-4-dehydro-3-6-dideoxy-D-glucose → Nicotinamide adenine dinucleotide + CDP-abequose in the cytosol. CDP abequose synthase, no gene assigned.
- DTTP + D-Glucose 1-phosphate + H+ → DTDPglucose + Diphosphate in the cytosol. Glucose-1-phosphate thymidylyltransferase (EC 2.7.7.24), encoded by SEED_fig_6666666_289138_peg_1815 or SEED_fig_6666666_289138_peg_2525.
- DTDPglucose → DTDP-4-dehydro-6-deoxy-D-glucose + H2O in the cytosol. DTDPglucose 4,6-dehydratase (EC 4.2.1.46), encoded by SEED_fig_6666666_289138_peg_2524 or SEED_fig_6666666_289138_peg_3486.
- DTDP-4-dehydro-6-deoxy-D-glucose → DTDP-4-dehydro-6-deoxy-L-mannose in the cytosol. DTDP-4-dehydrorhamnose 3,5-epimerase (EC 5.1.3.13), encoded by SEED_fig_6666666_289138_peg_1814.
- DTDP-4-dehydro-6-deoxy-L-mannose + H+ + Nicotinamide adenine dinucleotide phosphate - reduced → DTDP-L-rhamnose + Nicotinamide adenine dinucleotide phosphate in the cytosol. DTDP-4-dehydrorhamnose reductase (EC 1.1.1.133), encoded by SEED_fig_6666666_289138_peg_2938.
- D-Fructose 6-phosphate + L-Glutamine → D-Glucosamine 6-phosphate + L-Glutamate in the cytosol. Glutamine-fructose-6-phosphate transaminase (EC 2.6.1.16), encoded by SEED_fig_6666666_289138_peg_49.
- D-Glucosamine 1-phosphate ⇌ D-Glucosamine 6-phosphate in the cytosol. Phosphoglucosamine mutase (EC 5.4.2.10), no gene assigned.
- D-Glutamate ⇌ L-Glutamate in the cytosol. Glutamate racemase (EC 5.1.1.3), encoded by SEED_fig_6666666_289138_peg_3570.
- GDP + H+ + D-Mannose 1-phosphate → GDP-D-mannose + Phosphate in the cytosol. Mannose-1-phosphate guanylyltransferase (GDP) (EC 2.7.7.22), encoded by SEED_fig_6666666_289138_peg_1681 or SEED_fig_6666666_289138_peg_1990.
- GDP-D-mannose + H2O → GDP + H+ + D-Mannose in the cytosol. GDP-mannose mannosyl hydrolase, no gene assigned.
- H2O + 1D-myo-Inositol 1-phosphate → Myo-Inositol + Phosphate in the cytosol. Myo-inositol 1-phosphatase (EC 3.1.3.25), encoded by SEED_fig_6666666_289138_peg_233 or SEED_fig_6666666_289138_peg_3504.
- Acetyl-CoA + Undecaprenyl diphosphate galactose-rhamnose-mannose-abequose → Coenzyme A + Undecaprenyl diphosphate galactose-rhamnose-mannose-abequose-acetyl in the cytosol. O-antigen Acetyl-Transferase, no gene assigned.
- H2O + 0.02 Phosphatidylglycerol (Ecoli) → H+ + 0.36 Hexadecanoate (n-C16:0) + 0.07 Hexadecenoate (n-C16:1) + 0.5 Octadecenoate (n-C18:1) + 0.02 Tetradecanoate (n-C14:0) + 0.05 Tetradecenoate (n-C14:1) + 0.02 Acyl-glycerophosphoglycerol (E.coli) in the cytosol. Phospholipase A (phosphatidylglycerol), no gene assigned.
- H2O + 0.02 Acyl-glycerophosphoglycerol (E.coli) → Glycerophosphoglycerol + H+ + 0.36 Hexadecanoate (n-C16:0) + 0.07 Hexadecenoate (n-C16:1) + 0.5 Octadecenoate (n-C18:1) + 0.02 Tetradecanoate (n-C14:0) + 0.05 Tetradecenoate (n-C14:1) in the cytosol. Lysophospholipase L (acyl-glycerophosphoglycerol), no gene assigned.
- H2O + Undecaprenyl diphosphate → H+ + Phosphate + Undecaprenyl phosphate in the cytosol. Undecaprenyl-diphosphatase, encoded by SEED_fig_6666666_289138_peg_1487.
- H2O + Undecaprenyl diphosphate → H+ + Phosphate + Undecaprenyl phosphate in the extracellular space. Undecaprenyl-diphosphatase (periplasm), encoded by SEED_fig_6666666_289138_peg_1487.
- H2O + 2 Nicotinamide adenine dinucleotide + UDPglucose → 3 H+ + 2 Nicotinamide adenine dinucleotide - reduced + UDP-D-glucuronate in the cytosol. UDPglucose 6-dehydrogenase (EC 1.1.1.22), encoded by SEED_fig_6666666_289138_peg_3485.